One subsystem of Lactobacillus rhamnosus strain 988_LRHA (Tjmoutinho/Lactobacillus), a genome-scale metabolic model of Lacticaseibacillus rhamnosus: 111 reactions and 110 genes (part 1 of 2).
The model file names no subsystems; reactions are grouped by the subsystem or pathway that their identifiers have in BiGG, VMH, KEGG or MetaCyc, so a group may be only a fragment of its pathway.

reaction | equation | compartment | EC | gene rule | PMID
hydrogenase (ubiquinone-8: 2 protons) | 2 H+ [cytosol] + H2 [cytosol] + Ubiquinone-8 [cytosol] -> 2 H+ [extracellular] + Ubiquinol-8 [cytosol] | several | 1.18.99.1 | 47715__SBML_DOTtSBML_DOT__peg_._1874 or 47715__SBML_DOTtSBML_DOT__peg_._1875 or 47715__SBML_DOTtSBML_DOT__peg_._2725 | -
L-methionine R-oxide transport via ABC system | H2O [cytosol] + ATP [cytosol] + L-methionine R-oxide [extracellular] -> ADP [cytosol] + Phosphate [cytosol] + H+ [cytosol] + L-methionine R-oxide [cytosol] | several | - | (47715__SBML_DOTtSBML_DOT__peg_._1770 or 47715__SBML_DOTtSBML_DOT__peg_._2391 or 47715__SBML_DOTtSBML_DOT__peg_._322 or 47715__SBML_DOTtSBML_DOT__peg_._502) and 47715__SBML_DOTtSBML_DOT__peg_._320 | -
Lead (Pb+2) ABC transporter | H2O [cytosol] + ATP [cytosol] + Pb [cytosol] -> ADP [cytosol] + Phosphate [cytosol] + H+ [cytosol] + Pb [extracellular] | several | - | 47715__SBML_DOTtSBML_DOT__peg_._2465 or 47715__SBML_DOTtSBML_DOT__peg_._600 | -
glycine transport in/out via proton symport | Glycine [extracellular] + H+ [extracellular] <-> Glycine [cytosol] + H+ [cytosol] | several | 2.A.3.1.- | 47715__SBML_DOTtSBML_DOT__peg_._1335 | -
oligopeptide-transporting ATPase | H2O [cytosol] + ATP [cytosol] + L-alanylglycine [extracellular] -> ADP [cytosol] + Phosphate [cytosol] + H+ [cytosol] + L-alanylglycine [cytosol] | several | 3.6.3.23, 3.A.1.5.- | (47715__SBML_DOTtSBML_DOT__peg_._1606 or 47715__SBML_DOTtSBML_DOT__peg_._859 or 47715__SBML_DOTtSBML_DOT__peg_._973) or (47715__SBML_DOTtSBML_DOT__peg_._1604 or 47715__SBML_DOTtSBML_DOT__peg_._861 or 47715__SBML_DOTtSBML_DOT__peg_._970) or (47715__SBML_DOTtSBML_DOT__peg_._1607 or 47715__SBML_DOTtSBML_DOT__peg_._860 or 47715__SBML_DOTtSBML_DOT__peg_._972) or (47715__SBML_DOTtSBML_DOT__peg_._102 or 47715__SBML_DOTtSBML_DOT__peg_._1227 or 47715__SBML_DOTtSBML_DOT__peg_._1603 or 47715__SBML_DOTtSBML_DOT__peg_._2188 or 47715__SBML_DOTtSBML_DOT__peg_._2195 or 47715__SBML_DOTtSBML_DOT__peg_._863) | -
Dipeptide transport via ABC system (ala-thr) | H2O [cytosol] + ATP [cytosol] + ala-L-Thr-L [extracellular] -> ADP [cytosol] + Phosphate [cytosol] + H+ [cytosol] + ala-L-Thr-L [cytosol] | several | 3.A.1.5.- | (47715__SBML_DOTtSBML_DOT__peg_._1606 or 47715__SBML_DOTtSBML_DOT__peg_._859 or 47715__SBML_DOTtSBML_DOT__peg_._973) or (47715__SBML_DOTtSBML_DOT__peg_._1604 or 47715__SBML_DOTtSBML_DOT__peg_._861 or 47715__SBML_DOTtSBML_DOT__peg_._970) or (47715__SBML_DOTtSBML_DOT__peg_._1607 or 47715__SBML_DOTtSBML_DOT__peg_._860 or 47715__SBML_DOTtSBML_DOT__peg_._972) or (47715__SBML_DOTtSBML_DOT__peg_._102 or 47715__SBML_DOTtSBML_DOT__peg_._1227 or 47715__SBML_DOTtSBML_DOT__peg_._1603 or 47715__SBML_DOTtSBML_DOT__peg_._2188 or 47715__SBML_DOTtSBML_DOT__peg_._2195 or 47715__SBML_DOTtSBML_DOT__peg_._863) | -
Dipeptide transport via ABC system (ala-glu) | H2O [cytosol] + ATP [cytosol] + ala-L-glu-L [extracellular] -> ADP [cytosol] + Phosphate [cytosol] + H+ [cytosol] + ala-L-glu-L [cytosol] | several | 3.A.1.5.- | (47715__SBML_DOTtSBML_DOT__peg_._1606 or 47715__SBML_DOTtSBML_DOT__peg_._859 or 47715__SBML_DOTtSBML_DOT__peg_._973) or (47715__SBML_DOTtSBML_DOT__peg_._1604 or 47715__SBML_DOTtSBML_DOT__peg_._861 or 47715__SBML_DOTtSBML_DOT__peg_._970) or (47715__SBML_DOTtSBML_DOT__peg_._1607 or 47715__SBML_DOTtSBML_DOT__peg_._860 or 47715__SBML_DOTtSBML_DOT__peg_._972) or (47715__SBML_DOTtSBML_DOT__peg_._102 or 47715__SBML_DOTtSBML_DOT__peg_._1227 or 47715__SBML_DOTtSBML_DOT__peg_._1603 or 47715__SBML_DOTtSBML_DOT__peg_._2188 or 47715__SBML_DOTtSBML_DOT__peg_._2195 or 47715__SBML_DOTtSBML_DOT__peg_._863) | -
salicin transport via PEP:Pyr PTS | Phosphoenolpyruvate [cytosol] + Salicin [extracellular] <-> Pyruvate [cytosol] + Salicin-6P [cytosol] | several | - | (47715__SBML_DOTtSBML_DOT__peg_._1421 or 47715__SBML_DOTtSBML_DOT__peg_._1999 or 47715__SBML_DOTtSBML_DOT__peg_._2736) and (47715__SBML_DOTtSBML_DOT__peg_._1421 or 47715__SBML_DOTtSBML_DOT__peg_._1999 or 47715__SBML_DOTtSBML_DOT__peg_._2736) and (47715__SBML_DOTtSBML_DOT__peg_._1421 or 47715__SBML_DOTtSBML_DOT__peg_._1999 or 47715__SBML_DOTtSBML_DOT__peg_._2736) and (47715__SBML_DOTtSBML_DOT__peg_._2448 or 47715__SBML_DOTtSBML_DOT__peg_._78) | -
D-glucosamine transport via PEP:Pyr PTS | Phosphoenolpyruvate [cytosol] + GLUM [extracellular] <-> Pyruvate [cytosol] + D-Glucosamine phosphate [cytosol] | several | - | 47715__SBML_DOTtSBML_DOT__peg_._2448 or 47715__SBML_DOTtSBML_DOT__peg_._78 | -
D-fructose transport via PEP:Pyr PTS | Phosphoenolpyruvate [cytosol] + D-Fructose [extracellular] <-> Pyruvate [cytosol] + D-fructose-1-phosphate [cytosol] | several | - | (47715__SBML_DOTtSBML_DOT__peg_._2015 or 47715__SBML_DOTtSBML_DOT__peg_._771) and (47715__SBML_DOTtSBML_DOT__peg_._2015 or 47715__SBML_DOTtSBML_DOT__peg_._771) and (47715__SBML_DOTtSBML_DOT__peg_._2448 or 47715__SBML_DOTtSBML_DOT__peg_._78) and 47715__SBML_DOTtSBML_DOT__peg_._771 | -
mannitol transport via PEP:Pyr PTS | Phosphoenolpyruvate [cytosol] + D-Mannitol [extracellular] <-> Pyruvate [cytosol] + D-mannitol-1-phosphate [cytosol] | several | - | (47715__SBML_DOTtSBML_DOT__peg_._2448 or 47715__SBML_DOTtSBML_DOT__peg_._78) and 47715__SBML_DOTtSBML_DOT__peg_._2764 and 47715__SBML_DOTtSBML_DOT__peg_._2764 and 47715__SBML_DOTtSBML_DOT__peg_._2766 | -
maltose transport via PEP:Pyr PTS | Phosphoenolpyruvate [cytosol] + Maltose [extracellular] <-> Pyruvate [cytosol] + maltose-6-phosphate [cytosol] | several | - | (47715__SBML_DOTtSBML_DOT__peg_._2010 or 47715__SBML_DOTtSBML_DOT__peg_._2949) and (47715__SBML_DOTtSBML_DOT__peg_._2010 or 47715__SBML_DOTtSBML_DOT__peg_._2949) and (47715__SBML_DOTtSBML_DOT__peg_._2448 or 47715__SBML_DOTtSBML_DOT__peg_._78) | -
sucrose transport via PEP:Pyr PTS | Phosphoenolpyruvate [cytosol] + Sucrose [extracellular] <-> Pyruvate [cytosol] + 6-Phosphosucrose [cytosol] | several | - | (47715__SBML_DOTtSBML_DOT__peg_._2448 or 47715__SBML_DOTtSBML_DOT__peg_._78) and 47715__SBML_DOTtSBML_DOT__peg_._1062 and 47715__SBML_DOTtSBML_DOT__peg_._1062 | -
Galactitol transport via PEP:Pyr PTS | Phosphoenolpyruvate [cytosol] + Dulcose [extracellular] <-> Pyruvate [cytosol] + Galactitol 1-phosphate [cytosol] | several | - | (47715__SBML_DOTtSBML_DOT__peg_._162 or 47715__SBML_DOTtSBML_DOT__peg_._2514) and (47715__SBML_DOTtSBML_DOT__peg_._2448 or 47715__SBML_DOTtSBML_DOT__peg_._78) | -
N-Acetyl-D-glucosamine transport via PEP:Pyr PTS | Phosphoenolpyruvate [cytosol] + N-Acetyl-D-glucosamine [extracellular] <-> Pyruvate [cytosol] + N-Acetyl-D-glucosamine 6-phosphate [cytosol] | several | - | 47715__SBML_DOTtSBML_DOT__peg_._2448 or 47715__SBML_DOTtSBML_DOT__peg_._78 | -
arbutin transport via PEP:Pyr PTS | Phosphoenolpyruvate [cytosol] + Ursin [extracellular] <-> Pyruvate [cytosol] + Arbutin-6P [cytosol] | several | - | (47715__SBML_DOTtSBML_DOT__peg_._1421 or 47715__SBML_DOTtSBML_DOT__peg_._1999 or 47715__SBML_DOTtSBML_DOT__peg_._2736) and (47715__SBML_DOTtSBML_DOT__peg_._1421 or 47715__SBML_DOTtSBML_DOT__peg_._1999 or 47715__SBML_DOTtSBML_DOT__peg_._2736) and (47715__SBML_DOTtSBML_DOT__peg_._1421 or 47715__SBML_DOTtSBML_DOT__peg_._1999 or 47715__SBML_DOTtSBML_DOT__peg_._2736) and (47715__SBML_DOTtSBML_DOT__peg_._2448 or 47715__SBML_DOTtSBML_DOT__peg_._78) | -
Lactose transport via PEP:Pyr PTS | Phosphoenolpyruvate [cytosol] + LACT [extracellular] <-> Pyruvate [cytosol] + Lactose-6-phosphate [cytosol] | several | - | (47715__SBML_DOTtSBML_DOT__peg_._2834 or 47715__SBML_DOTtSBML_DOT__peg_._66) or (47715__SBML_DOTtSBML_DOT__peg_._2836 or 47715__SBML_DOTtSBML_DOT__peg_._68) or (47715__SBML_DOTtSBML_DOT__peg_._2834 or 47715__SBML_DOTtSBML_DOT__peg_._66) | -
D-sorbitol transport via PEP:Pyr PTS | Phosphoenolpyruvate [cytosol] + Sorbitol [extracellular] <-> Pyruvate [cytosol] + Sorbitol 6-phosphate [cytosol] | several | - | (47715__SBML_DOTtSBML_DOT__peg_._2448 or 47715__SBML_DOTtSBML_DOT__peg_._78) and 47715__SBML_DOTtSBML_DOT__peg_._234 and 47715__SBML_DOTtSBML_DOT__peg_._236 | -
D-mannose transport via PEP:Pyr PTS | Phosphoenolpyruvate [cytosol] + D-Mannose [extracellular] <-> Pyruvate [cytosol] + D-mannose-6-phosphate [cytosol] | several | - | 47715__SBML_DOTtSBML_DOT__peg_._2251 or ((47715__SBML_DOTtSBML_DOT__peg_._2043 or 47715__SBML_DOTtSBML_DOT__peg_._2253) and (47715__SBML_DOTtSBML_DOT__peg_._2448 or 47715__SBML_DOTtSBML_DOT__peg_._78) and 47715__SBML_DOTtSBML_DOT__peg_._2252 and 47715__SBML_DOTtSBML_DOT__peg_._2253) | -
D-glucose transport via PEP:Pyr PTS | D-Glucose [extracellular] + Phosphoenolpyruvate [cytosol] <-> Pyruvate [cytosol] + D-glucose-6-phosphate [cytosol] | several | - | (47715__SBML_DOTtSBML_DOT__peg_._2448 or 47715__SBML_DOTtSBML_DOT__peg_._78) or ((47715__SBML_DOTtSBML_DOT__peg_._2010 or 47715__SBML_DOTtSBML_DOT__peg_._2949) and (47715__SBML_DOTtSBML_DOT__peg_._2010 or 47715__SBML_DOTtSBML_DOT__peg_._2949)) | -
trehalose transport via PEP:Pyr PTS | Phosphoenolpyruvate [cytosol] + TRHL [extracellular] <-> Pyruvate [cytosol] + Trehalose 6-phosphate [cytosol] | several | - | (47715__SBML_DOTtSBML_DOT__peg_._2448 or 47715__SBML_DOTtSBML_DOT__peg_._78) and 47715__SBML_DOTtSBML_DOT__peg_._1723 and 47715__SBML_DOTtSBML_DOT__peg_._1723 | -
cellobiose transport via PEP:Pyr PTS | Phosphoenolpyruvate [cytosol] + CELB [extracellular] <-> Pyruvate [cytosol] + cellobiose 6-phoshate [cytosol] | several | - | ((47715__SBML_DOTtSBML_DOT__peg_._1145 or 47715__SBML_DOTtSBML_DOT__peg_._628 or 47715__SBML_DOTtSBML_DOT__peg_._844) and (47715__SBML_DOTtSBML_DOT__peg_._1148 or 47715__SBML_DOTtSBML_DOT__peg_._626 or 47715__SBML_DOTtSBML_DOT__peg_._847)) or (47715__SBML_DOTtSBML_DOT__peg_._2433 or 47715__SBML_DOTtSBML_DOT__peg_._625 or 47715__SBML_DOTtSBML_DOT__peg_._846) | -
Cadmium-translocating P-type ATPase | H2O [cytosol] + ATP [cytosol] + Cd2+ [cytosol] -> ADP [cytosol] + Phosphate [cytosol] + H+ [cytosol] + Cd2+ [extracellular] | several | 3.6.3.3, 3.6.3.46, 3.A.3.-.- | 47715__SBML_DOTtSBML_DOT__peg_._2465 or 47715__SBML_DOTtSBML_DOT__peg_._600 | -
ATP phosphohydrolase (glycerol-3-phosphate-importing) | H2O [cytosol] + ATP [cytosol] + Glycerol-3-phosphate [extracellular] -> ADP [cytosol] + Phosphate [cytosol] + H+ [cytosol] + Glycerol-3-phosphate [cytosol] | several | 3.6.3.20, 7.6.2.j | 47715__SBML_DOTtSBML_DOT__peg_._2157 or 47715__SBML_DOTtSBML_DOT__peg_._2155 or 47715__SBML_DOTtSBML_DOT__peg_._2156 | -
H2Ot5 | H2O [cytosol] -> H2O [extracellular] | several | - | - | -
oligopeptide-transporting ATPase | H2O [cytosol] + ATP [cytosol] + Cys-Gly [extracellular] -> ADP [cytosol] + Phosphate [cytosol] + H+ [cytosol] + Cys-Gly [cytosol] | several | 3.6.3.23, 3.A.1.5.- | (47715__SBML_DOTtSBML_DOT__peg_._1606 or 47715__SBML_DOTtSBML_DOT__peg_._859 or 47715__SBML_DOTtSBML_DOT__peg_._973) or (47715__SBML_DOTtSBML_DOT__peg_._1604 or 47715__SBML_DOTtSBML_DOT__peg_._861 or 47715__SBML_DOTtSBML_DOT__peg_._970) or (47715__SBML_DOTtSBML_DOT__peg_._1607 or 47715__SBML_DOTtSBML_DOT__peg_._860 or 47715__SBML_DOTtSBML_DOT__peg_._972) or (47715__SBML_DOTtSBML_DOT__peg_._102 or 47715__SBML_DOTtSBML_DOT__peg_._1227 or 47715__SBML_DOTtSBML_DOT__peg_._1603 or 47715__SBML_DOTtSBML_DOT__peg_._2188 or 47715__SBML_DOTtSBML_DOT__peg_._2195 or 47715__SBML_DOTtSBML_DOT__peg_._863) | -
D-gluconate transport via proton symport, reversible | H+ [extracellular] + GLCN [extracellular] <-> H+ [cytosol] + GLCN [cytosol] | several | - | 47715__SBML_DOTtSBML_DOT__peg_._481 | -
Ammonia transport via diffusion | NH3 [extracellular] <-> NH3 [cytosol] | several | - | 47715__SBML_DOTtSBML_DOT__peg_._2820 | -
hexanesulfonate transport via ABC system | H2O [cytosol] + ATP [cytosol] + hexanesulfonate [extracellular] -> ADP [cytosol] + Phosphate [cytosol] + H+ [cytosol] + hexanesulfonate [cytosol] | several | - | 47715__SBML_DOTtSBML_DOT__peg_._1170 | -
iron (II) transport via ABC system | H2O [cytosol] + ATP [cytosol] + Fe2+ [extracellular] -> ADP [cytosol] + Phosphate [cytosol] + H+ [cytosol] + Fe2+ [cytosol] | several | - | 47715__SBML_DOTtSBML_DOT__peg_._185 or 47715__SBML_DOTtSBML_DOT__peg_._186 | -
oligopeptide-transporting ATPase | H2O [cytosol] + ATP [cytosol] + Gly-Met [extracellular] -> ADP [cytosol] + Phosphate [cytosol] + H+ [cytosol] + Gly-Met [cytosol] | several | 3.6.3.23, 3.A.1.5.- | (47715__SBML_DOTtSBML_DOT__peg_._1606 or 47715__SBML_DOTtSBML_DOT__peg_._859 or 47715__SBML_DOTtSBML_DOT__peg_._973) or (47715__SBML_DOTtSBML_DOT__peg_._1604 or 47715__SBML_DOTtSBML_DOT__peg_._861 or 47715__SBML_DOTtSBML_DOT__peg_._970) or (47715__SBML_DOTtSBML_DOT__peg_._1607 or 47715__SBML_DOTtSBML_DOT__peg_._860 or 47715__SBML_DOTtSBML_DOT__peg_._972) or (47715__SBML_DOTtSBML_DOT__peg_._102 or 47715__SBML_DOTtSBML_DOT__peg_._1227 or 47715__SBML_DOTtSBML_DOT__peg_._1603 or 47715__SBML_DOTtSBML_DOT__peg_._2188 or 47715__SBML_DOTtSBML_DOT__peg_._2195 or 47715__SBML_DOTtSBML_DOT__peg_._863) | -
phosphate-transporting ATPase | H2O [cytosol] + ATP [cytosol] + Phosphate [extracellular] <-> ADP [cytosol] + 2 Phosphate [cytosol] + H+ [cytosol] | several | 3.6.3.27, 3.A.1.7.-, 7.3.2.1 | (47715__SBML_DOTtSBML_DOT__peg_._2615 or 47715__SBML_DOTtSBML_DOT__peg_._2616) and (47715__SBML_DOTtSBML_DOT__peg_._2619 or 47715__SBML_DOTtSBML_DOT__peg_._443) and 47715__SBML_DOTtSBML_DOT__peg_._2617 and 47715__SBML_DOTtSBML_DOT__peg_._2618 | -
nonpolar-amino-acid-transporting ATPase | H2O [cytosol] + ATP [cytosol] + L-Methionine [extracellular] -> ADP [cytosol] + Phosphate [cytosol] + L-Methionine [cytosol] + H+ [cytosol] | several | 3.6.3.22 | (47715__SBML_DOTtSBML_DOT__peg_._1770 or 47715__SBML_DOTtSBML_DOT__peg_._2391 or 47715__SBML_DOTtSBML_DOT__peg_._322 or 47715__SBML_DOTtSBML_DOT__peg_._502) and 47715__SBML_DOTtSBML_DOT__peg_._320 | -
cytochrome oxidase bo3 (ubiquinol-8: 2.5 protons) | 0.5 O2 [cytosol] + 2.5 H+ [cytosol] + Ubiquinol-8 [cytosol] -> H2O [cytosol] + 2.5 H+ [extracellular] + Ubiquinone-8 [cytosol] | several | - | (47715__SBML_DOTtSBML_DOT__peg_._1874 or 47715__SBML_DOTtSBML_DOT__peg_._1875 or 47715__SBML_DOTtSBML_DOT__peg_._2725) and (47715__SBML_DOTtSBML_DOT__peg_._1874 or 47715__SBML_DOTtSBML_DOT__peg_._1875 or 47715__SBML_DOTtSBML_DOT__peg_._2726) | -
Choline ABC transport | H2O [cytosol] + ATP [cytosol] + Choline sulfate [extracellular] -> ADP [cytosol] + Phosphate [cytosol] + H+ [cytosol] + Choline sulfate [cytosol] | several | - | 47715__SBML_DOTtSBML_DOT__peg_._1935 | -
zinc transport via ABC system | H2O [cytosol] + ATP [cytosol] + Zn2+ [extracellular] -> ADP [cytosol] + Phosphate [cytosol] + Zn2+ [cytosol] + H+ [cytosol] | several | 3.A.1.15.-, 7.2.2.s | 47715__SBML_DOTtSBML_DOT__peg_._479 | -
choline transport via ABC system | H2O [cytosol] + ATP [cytosol] + Choline [extracellular] -> ADP [cytosol] + Phosphate [cytosol] + H+ [cytosol] + Choline [cytosol] | several | - | 47715__SBML_DOTtSBML_DOT__peg_._1935 | -
oligopeptide-transporting ATPase | H2O [cytosol] + ATP [cytosol] + ala-L-asp-L [extracellular] -> ADP [cytosol] + Phosphate [cytosol] + H+ [cytosol] + ala-L-asp-L [cytosol] | several | 3.6.3.23, 3.A.1.5.- | (47715__SBML_DOTtSBML_DOT__peg_._1606 or 47715__SBML_DOTtSBML_DOT__peg_._859 or 47715__SBML_DOTtSBML_DOT__peg_._973) or (47715__SBML_DOTtSBML_DOT__peg_._1604 or 47715__SBML_DOTtSBML_DOT__peg_._861 or 47715__SBML_DOTtSBML_DOT__peg_._970) or (47715__SBML_DOTtSBML_DOT__peg_._1607 or 47715__SBML_DOTtSBML_DOT__peg_._860 or 47715__SBML_DOTtSBML_DOT__peg_._972) or (47715__SBML_DOTtSBML_DOT__peg_._102 or 47715__SBML_DOTtSBML_DOT__peg_._1227 or 47715__SBML_DOTtSBML_DOT__peg_._1603 or 47715__SBML_DOTtSBML_DOT__peg_._2188 or 47715__SBML_DOTtSBML_DOT__peg_._2195 or 47715__SBML_DOTtSBML_DOT__peg_._863) | -
melibiose transport in via symport | H+ [extracellular] + Melibiose [extracellular] <-> H+ [cytosol] + Melibiose [cytosol] | several | - | 47715__SBML_DOTtSBML_DOT__peg_._180 | -
ethanesulfonate transport via ABC system | H2O [cytosol] + ATP [cytosol] + ethanesulfonate [extracellular] -> ADP [cytosol] + Phosphate [cytosol] + H+ [cytosol] + ethanesulfonate [cytosol] | several | - | 47715__SBML_DOTtSBML_DOT__peg_._1170 | -
ATP phosphohydrolase (taurine-importing) | H2O [cytosol] + ATP [cytosol] + Taurine [extracellular] -> ADP [cytosol] + Phosphate [cytosol] + H+ [cytosol] + Taurine [cytosol] | several | 3.6.3.36, 3.A.1.17.- | 47715__SBML_DOTtSBML_DOT__peg_._1170 | -
Gly-Phe ABC transporters | H2O [cytosol] + ATP [cytosol] + Gly-Phe [extracellular] -> ADP [cytosol] + Phosphate [cytosol] + H+ [cytosol] + Gly-Phe [cytosol] | several | 3.A.1.5.- | (47715__SBML_DOTtSBML_DOT__peg_._1606 or 47715__SBML_DOTtSBML_DOT__peg_._859 or 47715__SBML_DOTtSBML_DOT__peg_._973) or (47715__SBML_DOTtSBML_DOT__peg_._1604 or 47715__SBML_DOTtSBML_DOT__peg_._861 or 47715__SBML_DOTtSBML_DOT__peg_._970) or (47715__SBML_DOTtSBML_DOT__peg_._1607 or 47715__SBML_DOTtSBML_DOT__peg_._860 or 47715__SBML_DOTtSBML_DOT__peg_._972) or (47715__SBML_DOTtSBML_DOT__peg_._102 or 47715__SBML_DOTtSBML_DOT__peg_._1227 or 47715__SBML_DOTtSBML_DOT__peg_._1603 or 47715__SBML_DOTtSBML_DOT__peg_._2188 or 47715__SBML_DOTtSBML_DOT__peg_._2195 or 47715__SBML_DOTtSBML_DOT__peg_._863) | -
D-serine transport via proton symport | H+ [extracellular] + D-Serine [extracellular] <-> H+ [cytosol] + D-Serine [cytosol] | several | 2.A.3.1.- | 47715__SBML_DOTtSBML_DOT__peg_._1335 | -
SERt2 | L-Serine [extracellular] + H+ [extracellular] <-> L-Serine [cytosol] + H+ [cytosol] | several | 2.A.42.-.- | 47715__SBML_DOTtSBML_DOT__peg_._1335 | -
D-xylose transport in via proton symport | H+ [extracellular] + Xylose [extracellular] <-> H+ [cytosol] + Xylose [cytosol] | several | - | 47715__SBML_DOTtSBML_DOT__peg_._355 | -
D-methionine transport via ABC system | H2O [cytosol] + ATP [cytosol] + D-Methionine [extracellular] -> ADP [cytosol] + Phosphate [cytosol] + H+ [cytosol] + D-Methionine [cytosol] | several | 7.4.2.j | (47715__SBML_DOTtSBML_DOT__peg_._1770 or 47715__SBML_DOTtSBML_DOT__peg_._2391 or 47715__SBML_DOTtSBML_DOT__peg_._322 or 47715__SBML_DOTtSBML_DOT__peg_._502) and 47715__SBML_DOTtSBML_DOT__peg_._320 | -
Butyro-betaine ABC transport | H2O [cytosol] + ATP [cytosol] + Butyro-betaine [extracellular] -> ADP [cytosol] + Phosphate [cytosol] + H+ [cytosol] + Butyro-betaine [cytosol] | several | - | (47715__SBML_DOTtSBML_DOT__peg_._1105 or 47715__SBML_DOTtSBML_DOT__peg_._3025) and (47715__SBML_DOTtSBML_DOT__peg_._1106 or 47715__SBML_DOTtSBML_DOT__peg_._3025) and (47715__SBML_DOTtSBML_DOT__peg_._1107 or 47715__SBML_DOTtSBML_DOT__peg_._3024) | -
Gly-Cys ABC transporters | H2O [cytosol] + ATP [cytosol] + Gly-Cys [extracellular] -> ADP [cytosol] + Phosphate [cytosol] + H+ [cytosol] + Gly-Cys [cytosol] | several | 3.A.1.5.- | (47715__SBML_DOTtSBML_DOT__peg_._1606 or 47715__SBML_DOTtSBML_DOT__peg_._859 or 47715__SBML_DOTtSBML_DOT__peg_._973) or (47715__SBML_DOTtSBML_DOT__peg_._1604 or 47715__SBML_DOTtSBML_DOT__peg_._861 or 47715__SBML_DOTtSBML_DOT__peg_._970) or (47715__SBML_DOTtSBML_DOT__peg_._1607 or 47715__SBML_DOTtSBML_DOT__peg_._860 or 47715__SBML_DOTtSBML_DOT__peg_._972) or (47715__SBML_DOTtSBML_DOT__peg_._102 or 47715__SBML_DOTtSBML_DOT__peg_._1227 or 47715__SBML_DOTtSBML_DOT__peg_._1603 or 47715__SBML_DOTtSBML_DOT__peg_._2188 or 47715__SBML_DOTtSBML_DOT__peg_._2195 or 47715__SBML_DOTtSBML_DOT__peg_._863) | -
Xanthine ion-coupled transport | H+ [extracellular] + XAN [extracellular] <-> H+ [cytosol] + XAN [cytosol] | several | 2.A.40.-.- | 47715__SBML_DOTtSBML_DOT__peg_._871 | -
oligopeptide-transporting ATPase | H2O [cytosol] + ATP [cytosol] + Gly-Gln [extracellular] -> ADP [cytosol] + Phosphate [cytosol] + H+ [cytosol] + Gly-Gln [cytosol] | several | 3.6.3.23, 3.A.1.5.- | (47715__SBML_DOTtSBML_DOT__peg_._1606 or 47715__SBML_DOTtSBML_DOT__peg_._859 or 47715__SBML_DOTtSBML_DOT__peg_._973) or (47715__SBML_DOTtSBML_DOT__peg_._1604 or 47715__SBML_DOTtSBML_DOT__peg_._861 or 47715__SBML_DOTtSBML_DOT__peg_._970) or (47715__SBML_DOTtSBML_DOT__peg_._1607 or 47715__SBML_DOTtSBML_DOT__peg_._860 or 47715__SBML_DOTtSBML_DOT__peg_._972) or (47715__SBML_DOTtSBML_DOT__peg_._102 or 47715__SBML_DOTtSBML_DOT__peg_._1227 or 47715__SBML_DOTtSBML_DOT__peg_._1603 or 47715__SBML_DOTtSBML_DOT__peg_._2188 or 47715__SBML_DOTtSBML_DOT__peg_._2195 or 47715__SBML_DOTtSBML_DOT__peg_._863) | -

Subsystem: Transport